Fatty acid biosynthesis in Saccharomyces cerevisiae S288C
Subsystem of ecModel_batch (SysBioChalmers/workshops), a genome-scale metabolic model of Saccharomyces cerevisiae S288C. It holds 100 reactions and 13 genes.

reaction | equation | compartment | EC | gene rule | PMID
acetyl-Coa carboxylase (No1) | acetyl-CoA [mitochondrion] + ATP [mitochondrion] + bicarbonate [mitochondrion] + 2.354e-05 prot_P32874 [cytoplasm] -> ADP [mitochondrion] + H+ [mitochondrion] + malonyl-CoA [mitochondrion] + phosphate [mitochondrion] | several | - | HFA1 | -
malonyl-CoA-ACP transacylase (No1) | malonyl-CoA [mitochondrion] + ACP1 [mitochondrion] + 2.7778e-06 prot_P32463 [cytoplasm] + 2.7778e-06 prot_Q12283 [cytoplasm] -> carboxyacetyl-ACP [mitochondrion] + CoA [mitochondrion] | several | - | ACP1 and MCT1 | -
B-ketoacyl-ACP synthase (acetoacetyl-ACP) (No1) | acetyl-ACP [mitochondrion] + carboxyacetyl-ACP [mitochondrion] + H+ [mitochondrion] + 5.0413e-07 prot_P32463 [cytoplasm] + 5.0413e-07 prot_P39525 [cytoplasm] -> CO2 [mitochondrion] + ACP1 [mitochondrion] + acetoacetyl-ACP [mitochondrion] | several | - | CEM1 and ACP1 | -
3-oxoacyl-ACP reductase (3-hydroxybutanoyl-ACP) (No1) | H+ [mitochondrion] + NADPH [mitochondrion] + acetoacetyl-ACP [mitochondrion] + 2.3641e-06 prot_P35731 [cytoplasm] -> NADP(+) [mitochondrion] + 3-hydroxybutanoyl-ACP [mitochondrion] | several | - | OAR1 | -
B-ketoacyl-ACP synthase (3-oxo-hexanoyl-ACP) (No1) | carboxyacetyl-ACP [mitochondrion] + H+ [mitochondrion] + butanoyl-ACP [mitochondrion] + 5.0413e-07 prot_P32463 [cytoplasm] + 5.0413e-07 prot_P39525 [cytoplasm] -> CO2 [mitochondrion] + ACP1 [mitochondrion] + 3-oxo-hexanoyl-ACP [mitochondrion] | several | - | CEM1 and ACP1 | -
3-oxoacyl-ACP reductase (3-hydroxyhexanoyl-ACP) (No1) | H+ [mitochondrion] + NADPH [mitochondrion] + 3-oxo-hexanoyl-ACP [mitochondrion] + 2.3641e-06 prot_P35731 [cytoplasm] -> NADP(+) [mitochondrion] + 3-hydroxyhexanoyl-ACP [mitochondrion] | several | - | OAR1 | -
B-ketoacyl-ACP synthase (3-oxo-octanoyl-ACP) (No1) | carboxyacetyl-ACP [mitochondrion] + H+ [mitochondrion] + hexanoyl-ACP [mitochondrion] + 5.0413e-07 prot_P32463 [cytoplasm] + 5.0413e-07 prot_P39525 [cytoplasm] -> CO2 [mitochondrion] + ACP1 [mitochondrion] + 3-oxo-octanoyl-ACP [mitochondrion] | several | - | CEM1 and ACP1 | -
3-oxoacyl-ACP reductase (3-hydroxyoctanoyl-ACP) (No1) | H+ [mitochondrion] + NADPH [mitochondrion] + 3-oxo-octanoyl-ACP [mitochondrion] + 2.3641e-06 prot_P35731 [cytoplasm] -> NADP(+) [mitochondrion] + 3-hydroxyoctanoyl-ACP [mitochondrion] | several | - | OAR1 | -
malonyl-CoA-ACP transacylase (reversible) (No1) | carboxyacetyl-ACP [mitochondrion] + CoA [mitochondrion] + 0.00023148 prot_P32463 [cytoplasm] + 0.00023148 prot_Q12283 [cytoplasm] -> malonyl-CoA [mitochondrion] + ACP1 [mitochondrion] | several | - | ACP1 and MCT1 | -
acetyl-CoA carboxylase, reaction (No1) | acetyl-CoA + ATP + bicarbonate + 6.17284e-10 prot_P48445 + 8.5022e-06 prot_Q00955 -> ADP + H+ + malonyl-CoA + phosphate | cytoplasm | - | BPL1 and ACC1 | -
fatty-acyl-CoA synthase (n-C16:0CoA) (No1) | acetyl-CoA + 21 H+ + 7 malonyl-CoA + 14 NADPH + 0.00017854 prot_P07149 + 0.00017854 prot_P19097 -> 7 CO2 + 7 CoA + 7 H2O + 14 NADP(+) + palmitoyl-CoA | cytoplasm | - | FAS1 and FAS2 | -
fatty-acyl-CoA synthase (n-C18:0CoA) (No1) | acetyl-CoA + 24 H+ + 8 malonyl-CoA + 16 NADPH + 0.000204045 prot_P07149 + 0.000204045 prot_P19097 -> 8 CO2 + 8 CoA + 8 H2O + 16 NADP(+) + stearoyl-CoA | cytoplasm | - | FAS1 and FAS2 | -
fatty-acid--CoA ligase (decanoate) (No1) | ATP [peroxisome] + CoA [peroxisome] + decanoate [peroxisome] + 0.0095785 prot_P39518 [cytoplasm] -> AMP [peroxisome] + decanoyl-CoA [peroxisome] + diphosphate [peroxisome] | several | - | FAA2 | -
fatty-acid--CoA ligase (decanoate) (reversible) (No1) | AMP [peroxisome] + decanoyl-CoA [peroxisome] + diphosphate [peroxisome] + 0.00079271 prot_P39518 [cytoplasm] -> ATP [peroxisome] + CoA [peroxisome] + decanoate [peroxisome] | several | - | FAA2 | -
fatty-acid--CoA ligase (dodecanoate) (No1) | ATP [peroxisome] + CoA [peroxisome] + laurate [peroxisome] + 0.0095785 prot_P39518 [cytoplasm] -> AMP [peroxisome] + diphosphate [peroxisome] + lauroyl-CoA [peroxisome] | several | - | FAA2 | -
fatty-acid--CoA ligase (dodecanoate) (reversible) (No1) | AMP [peroxisome] + diphosphate [peroxisome] + lauroyl-CoA [peroxisome] + 0.00079271 prot_P39518 [cytoplasm] -> ATP [peroxisome] + CoA [peroxisome] + laurate [peroxisome] | several | - | FAA2 | -
fatty-acid--CoA ligase (hexadecanoate) (No1) | ATP [peroxisome] + CoA [peroxisome] + palmitate [peroxisome] + 0.0095785 prot_P39518 [cytoplasm] -> AMP [peroxisome] + diphosphate [peroxisome] + palmitoyl-CoA [peroxisome] | several | - | FAA2 | -
fatty-acid--CoA ligase (hexadecanoate) (reversible) (No1) | AMP [peroxisome] + diphosphate [peroxisome] + palmitoyl-CoA [peroxisome] + 0.00079271 prot_P39518 [cytoplasm] -> ATP [peroxisome] + CoA [peroxisome] + palmitate [peroxisome] | several | - | FAA2 | -
fatty-acid--CoA ligase (octanoate) (No1) | ATP [peroxisome] + CoA [peroxisome] + octanoate [peroxisome] + 0.0095785 prot_P39518 [cytoplasm] -> AMP [peroxisome] + diphosphate [peroxisome] + octanoyl-CoA [peroxisome] | several | - | FAA2 | -
fatty-acid--CoA ligase (octanoate) (reversible) (No1) | AMP [peroxisome] + diphosphate [peroxisome] + octanoyl-CoA [peroxisome] + 0.00079271 prot_P39518 [cytoplasm] -> ATP [peroxisome] + CoA [peroxisome] + octanoate [peroxisome] | several | - | FAA2 | -
fatty-acid--CoA ligase (tetradecanoate) (No1) | ATP [peroxisome] + CoA [peroxisome] + myristate [peroxisome] + 0.0095785 prot_P39518 [cytoplasm] -> AMP [peroxisome] + diphosphate [peroxisome] + myristoyl-CoA [peroxisome] | several | - | FAA2 | -
fatty-acid--CoA ligase (tetradecanoate) (reversible) (No1) | AMP [peroxisome] + diphosphate [peroxisome] + myristoyl-CoA [peroxisome] + 0.00079271 prot_P39518 [cytoplasm] -> ATP [peroxisome] + CoA [peroxisome] + myristate [peroxisome] | several | - | FAA2 | -
fatty-acid--CoA ligase (dodecanoate), ER membrane (No1) | CoA [endoplasmic reticulum membrane] + ATP [endoplasmic reticulum membrane] + laurate [endoplasmic reticulum membrane] + 0.0095785 prot_P30624 [cytoplasm] -> lauroyl-CoA [endoplasmic reticulum membrane] + AMP [endoplasmic reticulum membrane] + diphosphate [endoplasmic reticulum membrane] | several | - | FAA1 | -
fatty-acid--CoA ligase (dodecanoate), ER membrane (reversible) (No1) | lauroyl-CoA [endoplasmic reticulum membrane] + AMP [endoplasmic reticulum membrane] + diphosphate [endoplasmic reticulum membrane] + 0.00079271 prot_P30624 [cytoplasm] -> CoA [endoplasmic reticulum membrane] + ATP [endoplasmic reticulum membrane] + laurate [endoplasmic reticulum membrane] | several | - | FAA1 | -
fatty-acid--CoA ligase (tetradecanoate), ER membrane (arm) | CoA + ATP + myristate -> pmet_r_2195 | endoplasmic reticulum membrane | - | FAA4 or FAA1 | -
fatty-acid--CoA ligase (tetradecanoate), ER membrane (No1) | pmet_r_2195 [endoplasmic reticulum membrane] + 0.0095785 prot_P47912 [cytoplasm] -> myristoyl-CoA [endoplasmic reticulum membrane] + AMP [endoplasmic reticulum membrane] + diphosphate [endoplasmic reticulum membrane] | several | - | FAA4 | -
fatty-acid--CoA ligase (tetradecanoate), ER membrane (reversible) (arm) | myristoyl-CoA + AMP + diphosphate -> pmet_r_2195_REV | endoplasmic reticulum membrane | - | FAA4 or FAA1 | -
fatty-acid--CoA ligase (tetradecanoate), ER membrane (reversible) (No1) | 0.00079271 prot_P47912 [cytoplasm] + pmet_r_2195_REV [endoplasmic reticulum membrane] -> CoA [endoplasmic reticulum membrane] + ATP [endoplasmic reticulum membrane] + myristate [endoplasmic reticulum membrane] | several | - | FAA4 | -
fatty-acid--CoA ligase (tetradecanoate), ER membrane (reversible) (No2) | 0.00079271 prot_P30624 [cytoplasm] + pmet_r_2195_REV [endoplasmic reticulum membrane] -> CoA [endoplasmic reticulum membrane] + ATP [endoplasmic reticulum membrane] + myristate [endoplasmic reticulum membrane] | several | - | FAA1 | -
fatty-acid--CoA ligase (tetradecanoate), ER membrane (No2) | 0.0095785 prot_P30624 [cytoplasm] + pmet_r_2195 [endoplasmic reticulum membrane] -> myristoyl-CoA [endoplasmic reticulum membrane] + AMP [endoplasmic reticulum membrane] + diphosphate [endoplasmic reticulum membrane] | several | - | FAA1 | -
fatty-acid--CoA ligase (hexadecanoate), ER membrane (arm) | CoA + ATP + palmitate -> pmet_r_2196 | endoplasmic reticulum membrane | - | FAA4 or FAA1 | -
fatty-acid--CoA ligase (hexadecanoate), ER membrane (No1) | 0.0095785 prot_P47912 [cytoplasm] + pmet_r_2196 [endoplasmic reticulum membrane] -> palmitoyl-CoA [endoplasmic reticulum membrane] + AMP [endoplasmic reticulum membrane] + diphosphate [endoplasmic reticulum membrane] | several | - | FAA4 | -
fatty-acid--CoA ligase (hexadecanoate), ER membrane (reversible) (arm) | palmitoyl-CoA + AMP + diphosphate -> pmet_r_2196_REV | endoplasmic reticulum membrane | - | FAA4 or FAA1 | -
fatty-acid--CoA ligase (hexadecanoate), ER membrane (reversible) (No1) | 0.00079271 prot_P47912 [cytoplasm] + pmet_r_2196_REV [endoplasmic reticulum membrane] -> CoA [endoplasmic reticulum membrane] + ATP [endoplasmic reticulum membrane] + palmitate [endoplasmic reticulum membrane] | several | - | FAA4 | -
fatty-acid--CoA ligase (hexadecanoate), ER membrane (reversible) (No2) | 0.00079271 prot_P30624 [cytoplasm] + pmet_r_2196_REV [endoplasmic reticulum membrane] -> CoA [endoplasmic reticulum membrane] + ATP [endoplasmic reticulum membrane] + palmitate [endoplasmic reticulum membrane] | several | - | FAA1 | -
fatty-acid--CoA ligase (hexadecanoate), ER membrane (No2) | 0.0095785 prot_P30624 [cytoplasm] + pmet_r_2196 [endoplasmic reticulum membrane] -> palmitoyl-CoA [endoplasmic reticulum membrane] + AMP [endoplasmic reticulum membrane] + diphosphate [endoplasmic reticulum membrane] | several | - | FAA1 | -
fatty-acid--CoA ligase (hexadecenoate), ER membrane (arm) | CoA + ATP + palmitoleate -> pmet_r_2197 | endoplasmic reticulum membrane | - | FAA4 or FAA1 | -
fatty-acid--CoA ligase (hexadecenoate), ER membrane (No1) | 0.0095785 prot_P47912 [cytoplasm] + pmet_r_2197 [endoplasmic reticulum membrane] -> palmitoleoyl-CoA(4-) [endoplasmic reticulum membrane] + AMP [endoplasmic reticulum membrane] + diphosphate [endoplasmic reticulum membrane] | several | - | FAA4 | -
fatty-acid--CoA ligase (hexadecenoate), ER membrane (reversible) (arm) | palmitoleoyl-CoA(4-) + AMP + diphosphate -> pmet_r_2197_REV | endoplasmic reticulum membrane | - | FAA4 or FAA1 | -
fatty-acid--CoA ligase (hexadecenoate), ER membrane (reversible) (No1) | 0.00079271 prot_P47912 [cytoplasm] + pmet_r_2197_REV [endoplasmic reticulum membrane] -> CoA [endoplasmic reticulum membrane] + ATP [endoplasmic reticulum membrane] + palmitoleate [endoplasmic reticulum membrane] | several | - | FAA4 | -
fatty-acid--CoA ligase (hexadecenoate), ER membrane (reversible) (No2) | 0.00079271 prot_P30624 [cytoplasm] + pmet_r_2197_REV [endoplasmic reticulum membrane] -> CoA [endoplasmic reticulum membrane] + ATP [endoplasmic reticulum membrane] + palmitoleate [endoplasmic reticulum membrane] | several | - | FAA1 | -
fatty-acid--CoA ligase (hexadecenoate), ER membrane (No2) | 0.0095785 prot_P30624 [cytoplasm] + pmet_r_2197 [endoplasmic reticulum membrane] -> palmitoleoyl-CoA(4-) [endoplasmic reticulum membrane] + AMP [endoplasmic reticulum membrane] + diphosphate [endoplasmic reticulum membrane] | several | - | FAA1 | -
fatty-acid--CoA ligase (octadecanoate), ER membrane (arm) | CoA + ATP + stearate -> pmet_r_2198 | endoplasmic reticulum membrane | - | FAA4 or FAA1 | -
fatty-acid--CoA ligase (octadecanoate), ER membrane (No1) | 0.0095785 prot_P47912 [cytoplasm] + pmet_r_2198 [endoplasmic reticulum membrane] -> stearoyl-CoA [endoplasmic reticulum membrane] + AMP [endoplasmic reticulum membrane] + diphosphate [endoplasmic reticulum membrane] | several | - | FAA4 | -
fatty-acid--CoA ligase (octadecanoate), ER membrane (reversible) (arm) | stearoyl-CoA + AMP + diphosphate -> pmet_r_2198_REV | endoplasmic reticulum membrane | - | FAA4 or FAA1 | -
fatty-acid--CoA ligase (octadecanoate), ER membrane (reversible) (No1) | 0.00079271 prot_P47912 [cytoplasm] + pmet_r_2198_REV [endoplasmic reticulum membrane] -> CoA [endoplasmic reticulum membrane] + ATP [endoplasmic reticulum membrane] + stearate [endoplasmic reticulum membrane] | several | - | FAA4 | -
fatty-acid--CoA ligase (octadecanoate), ER membrane (reversible) (No2) | 0.00079271 prot_P30624 [cytoplasm] + pmet_r_2198_REV [endoplasmic reticulum membrane] -> CoA [endoplasmic reticulum membrane] + ATP [endoplasmic reticulum membrane] + stearate [endoplasmic reticulum membrane] | several | - | FAA1 | -
fatty-acid--CoA ligase (octadecanoate), ER membrane (No2) | 0.0095785 prot_P30624 [cytoplasm] + pmet_r_2198 [endoplasmic reticulum membrane] -> stearoyl-CoA [endoplasmic reticulum membrane] + AMP [endoplasmic reticulum membrane] + diphosphate [endoplasmic reticulum membrane] | several | - | FAA1 | -
fatty-acid--CoA ligase (octadecenoate), ER membrane (arm) | CoA + ATP + oleate -> pmet_r_2199 | endoplasmic reticulum membrane | - | FAA4 or FAA1 | -
fatty-acid--CoA ligase (octadecenoate), ER membrane (No1) | 0.0095785 prot_P47912 [cytoplasm] + pmet_r_2199 [endoplasmic reticulum membrane] -> oleoyl-CoA [endoplasmic reticulum membrane] + AMP [endoplasmic reticulum membrane] + diphosphate [endoplasmic reticulum membrane] | several | - | FAA4 | -
fatty-acid--CoA ligase (octadecenoate), ER membrane (reversible) (arm) | oleoyl-CoA + AMP + diphosphate -> pmet_r_2199_REV | endoplasmic reticulum membrane | - | FAA4 or FAA1 | -
fatty-acid--CoA ligase (octadecenoate), ER membrane (reversible) (No1) | 0.00079271 prot_P47912 [cytoplasm] + pmet_r_2199_REV [endoplasmic reticulum membrane] -> CoA [endoplasmic reticulum membrane] + ATP [endoplasmic reticulum membrane] + oleate [endoplasmic reticulum membrane] | several | - | FAA4 | -
fatty-acid--CoA ligase (octadecenoate), ER membrane (reversible) (No2) | 0.00079271 prot_P30624 [cytoplasm] + pmet_r_2199_REV [endoplasmic reticulum membrane] -> CoA [endoplasmic reticulum membrane] + ATP [endoplasmic reticulum membrane] + oleate [endoplasmic reticulum membrane] | several | - | FAA1 | -
fatty-acid--CoA ligase (octadecenoate), ER membrane (No2) | 0.0095785 prot_P30624 [cytoplasm] + pmet_r_2199 [endoplasmic reticulum membrane] -> oleoyl-CoA [endoplasmic reticulum membrane] + AMP [endoplasmic reticulum membrane] + diphosphate [endoplasmic reticulum membrane] | several | - | FAA1 | -
fatty-acid--CoA ligase (dodecanoate), lipid particle (No1) | CoA [lipid particle] + ATP [lipid particle] + laurate [lipid particle] + 0.0095785 prot_P30624 [cytoplasm] -> diphosphate [lipid particle] + AMP [lipid particle] + lauroyl-CoA [lipid particle] | several | - | FAA1 | -
fatty-acid--CoA ligase (dodecanoate), lipid particle (reversible) (No1) | diphosphate [lipid particle] + AMP [lipid particle] + lauroyl-CoA [lipid particle] + 0.00079271 prot_P30624 [cytoplasm] -> CoA [lipid particle] + ATP [lipid particle] + laurate [lipid particle] | several | - | FAA1 | -
fatty-acid--CoA ligase (tetradecanoate), lipid particle (arm) | CoA + ATP + myristate -> pmet_r_2201 | lipid particle | - | FAA4 or FAA1 | -
fatty-acid--CoA ligase (tetradecanoate), lipid particle (No1) | 0.0095785 prot_P47912 [cytoplasm] + pmet_r_2201 [lipid particle] -> diphosphate [lipid particle] + AMP [lipid particle] + myristoyl-CoA [lipid particle] | several | - | FAA4 | -
fatty-acid--CoA ligase (tetradecanoate), lipid particle (reversible) (arm) | diphosphate + AMP + myristoyl-CoA -> pmet_r_2201_REV | lipid particle | - | FAA4 or FAA1 | -
fatty-acid--CoA ligase (tetradecanoate), lipid particle (reversible) (No1) | 0.00079271 prot_P47912 [cytoplasm] + pmet_r_2201_REV [lipid particle] -> CoA [lipid particle] + ATP [lipid particle] + myristate [lipid particle] | several | - | FAA4 | -
fatty-acid--CoA ligase (tetradecanoate), lipid particle (reversible) (No2) | 0.00079271 prot_P30624 [cytoplasm] + pmet_r_2201_REV [lipid particle] -> CoA [lipid particle] + ATP [lipid particle] + myristate [lipid particle] | several | - | FAA1 | -
fatty-acid--CoA ligase (tetradecanoate), lipid particle (No2) | 0.0095785 prot_P30624 [cytoplasm] + pmet_r_2201 [lipid particle] -> diphosphate [lipid particle] + AMP [lipid particle] + myristoyl-CoA [lipid particle] | several | - | FAA1 | -
fatty-acid--CoA ligase (hexadecanoate), lipid particle (arm) | CoA + ATP + palmitate -> pmet_r_2202 | lipid particle | - | FAA4 or FAA1 | -
fatty-acid--CoA ligase (hexadecanoate), lipid particle (No1) | 0.0095785 prot_P47912 [cytoplasm] + pmet_r_2202 [lipid particle] -> diphosphate [lipid particle] + AMP [lipid particle] + palmitoyl-CoA [lipid particle] | several | - | FAA4 | -
fatty-acid--CoA ligase (hexadecanoate), lipid particle (reversible) (arm) | diphosphate + AMP + palmitoyl-CoA -> pmet_r_2202_REV | lipid particle | - | FAA4 or FAA1 | -
fatty-acid--CoA ligase (hexadecanoate), lipid particle (reversible) (No1) | 0.00079271 prot_P47912 [cytoplasm] + pmet_r_2202_REV [lipid particle] -> CoA [lipid particle] + ATP [lipid particle] + palmitate [lipid particle] | several | - | FAA4 | -
fatty-acid--CoA ligase (hexadecanoate), lipid particle (reversible) (No2) | 0.00079271 prot_P30624 [cytoplasm] + pmet_r_2202_REV [lipid particle] -> CoA [lipid particle] + ATP [lipid particle] + palmitate [lipid particle] | several | - | FAA1 | -
fatty-acid--CoA ligase (hexadecanoate), lipid particle (No2) | 0.0095785 prot_P30624 [cytoplasm] + pmet_r_2202 [lipid particle] -> diphosphate [lipid particle] + AMP [lipid particle] + palmitoyl-CoA [lipid particle] | several | - | FAA1 | -
fatty-acid--CoA ligase (hexadecenoate), lipid particle (arm) | CoA + ATP + palmitoleate -> pmet_r_2203 | lipid particle | - | FAA4 or FAA1 | -
fatty-acid--CoA ligase (hexadecenoate), lipid particle (No1) | 0.0095785 prot_P47912 [cytoplasm] + pmet_r_2203 [lipid particle] -> diphosphate [lipid particle] + AMP [lipid particle] + palmitoleoyl-CoA(4-) [lipid particle] | several | - | FAA4 | -
fatty-acid--CoA ligase (hexadecenoate), lipid particle (reversible) (arm) | diphosphate + AMP + palmitoleoyl-CoA(4-) -> pmet_r_2203_REV | lipid particle | - | FAA4 or FAA1 | -
fatty-acid--CoA ligase (hexadecenoate), lipid particle (reversible) (No1) | 0.00079271 prot_P47912 [cytoplasm] + pmet_r_2203_REV [lipid particle] -> CoA [lipid particle] + ATP [lipid particle] + palmitoleate [lipid particle] | several | - | FAA4 | -
fatty-acid--CoA ligase (hexadecenoate), lipid particle (reversible) (No2) | 0.00079271 prot_P30624 [cytoplasm] + pmet_r_2203_REV [lipid particle] -> CoA [lipid particle] + ATP [lipid particle] + palmitoleate [lipid particle] | several | - | FAA1 | -
fatty-acid--CoA ligase (hexadecenoate), lipid particle (No2) | 0.0095785 prot_P30624 [cytoplasm] + pmet_r_2203 [lipid particle] -> diphosphate [lipid particle] + AMP [lipid particle] + palmitoleoyl-CoA(4-) [lipid particle] | several | - | FAA1 | -
fatty-acid--CoA ligase (octadecanoate), lipid particle (arm) | CoA + ATP + stearate -> pmet_r_2204 | lipid particle | - | FAA4 or FAA1 | -
fatty-acid--CoA ligase (octadecanoate), lipid particle (No1) | 0.0095785 prot_P47912 [cytoplasm] + pmet_r_2204 [lipid particle] -> diphosphate [lipid particle] + AMP [lipid particle] + stearoyl-CoA [lipid particle] | several | - | FAA4 | -
fatty-acid--CoA ligase (octadecanoate), lipid particle (reversible) (arm) | diphosphate + AMP + stearoyl-CoA -> pmet_r_2204_REV | lipid particle | - | FAA4 or FAA1 | -
fatty-acid--CoA ligase (octadecanoate), lipid particle (reversible) (No1) | 0.00079271 prot_P47912 [cytoplasm] + pmet_r_2204_REV [lipid particle] -> CoA [lipid particle] + ATP [lipid particle] + stearate [lipid particle] | several | - | FAA4 | -
fatty-acid--CoA ligase (octadecanoate), lipid particle (reversible) (No2) | 0.00079271 prot_P30624 [cytoplasm] + pmet_r_2204_REV [lipid particle] -> CoA [lipid particle] + ATP [lipid particle] + stearate [lipid particle] | several | - | FAA1 | -
fatty-acid--CoA ligase (octadecanoate), lipid particle (No2) | 0.0095785 prot_P30624 [cytoplasm] + pmet_r_2204 [lipid particle] -> diphosphate [lipid particle] + AMP [lipid particle] + stearoyl-CoA [lipid particle] | several | - | FAA1 | -
fatty-acid--CoA ligase (octadecenoate), lipid particle (arm) | CoA + ATP + oleate -> pmet_r_2205 | lipid particle | - | FAA4 or FAA1 | -
fatty-acid--CoA ligase (octadecenoate), lipid particle (No1) | 0.0095785 prot_P47912 [cytoplasm] + pmet_r_2205 [lipid particle] -> diphosphate [lipid particle] + AMP [lipid particle] + oleoyl-CoA [lipid particle] | several | - | FAA4 | -
fatty-acid--CoA ligase (octadecenoate), lipid particle (reversible) (arm) | diphosphate + AMP + oleoyl-CoA -> pmet_r_2205_REV | lipid particle | - | FAA4 or FAA1 | -
fatty-acid--CoA ligase (octadecenoate), lipid particle (reversible) (No1) | 0.00079271 prot_P47912 [cytoplasm] + pmet_r_2205_REV [lipid particle] -> CoA [lipid particle] + ATP [lipid particle] + oleate [lipid particle] | several | - | FAA4 | -
fatty-acid--CoA ligase (octadecenoate), lipid particle (reversible) (No2) | 0.00079271 prot_P30624 [cytoplasm] + pmet_r_2205_REV [lipid particle] -> CoA [lipid particle] + ATP [lipid particle] + oleate [lipid particle] | several | - | FAA1 | -
fatty-acid--CoA ligase (octadecenoate), lipid particle (No2) | 0.0095785 prot_P30624 [cytoplasm] + pmet_r_2205 [lipid particle] -> diphosphate [lipid particle] + AMP [lipid particle] + oleoyl-CoA [lipid particle] | several | - | FAA1 | -
fatty-acid--CoA ligase (hexadecenoate), peroxisome (No1) | ATP [peroxisome] + CoA [peroxisome] + palmitoleate [peroxisome] + 0.0095785 prot_P39518 [cytoplasm] -> AMP [peroxisome] + diphosphate [peroxisome] + palmitoleoyl-CoA(4-) [peroxisome] | several | - | FAA2 | -
fatty-acid--CoA ligase (hexadecenoate), peroxisome (reversible) (No1) | AMP [peroxisome] + diphosphate [peroxisome] + palmitoleoyl-CoA(4-) [peroxisome] + 0.00079271 prot_P39518 [cytoplasm] -> ATP [peroxisome] + CoA [peroxisome] + palmitoleate [peroxisome] | several | - | FAA2 | -
fatty-acid--CoA ligase (octadecanoate), peroxisome (No1) | ATP [peroxisome] + CoA [peroxisome] + stearate [peroxisome] + 0.0095785 prot_P39518 [cytoplasm] -> AMP [peroxisome] + diphosphate [peroxisome] + stearoyl-CoA [peroxisome] | several | - | FAA2 | -
fatty-acid--CoA ligase (octadecanoate), peroxisome (reversible) (No1) | AMP [peroxisome] + diphosphate [peroxisome] + stearoyl-CoA [peroxisome] + 0.00079271 prot_P39518 [cytoplasm] -> ATP [peroxisome] + CoA [peroxisome] + stearate [peroxisome] | several | - | FAA2 | -
fatty-acid--CoA ligase (octadecenoate), peroxisome (No1) | ATP [peroxisome] + CoA [peroxisome] + oleate [peroxisome] + 0.0095785 prot_P39518 [cytoplasm] -> AMP [peroxisome] + diphosphate [peroxisome] + oleoyl-CoA [peroxisome] | several | - | FAA2 | -
fatty-acid--CoA ligase (octadecenoate), peroxisome (reversible) (No1) | AMP [peroxisome] + diphosphate [peroxisome] + oleoyl-CoA [peroxisome] + 0.00079271 prot_P39518 [cytoplasm] -> ATP [peroxisome] + CoA [peroxisome] + oleate [peroxisome] | several | - | FAA2 | -
fatty-acid--CoA ligase (arachidate), cell envelope (No1) | ATP [cell envelope] + CoA [cell envelope] + arachidate [cell envelope] + 0.0095785 prot_P39002 [cytoplasm] -> AMP [cell envelope] + diphosphate [cell envelope] + icosanoyl-CoA [cell envelope] | several | - | FAA3 | -
fatty-acid--CoA ligase (arachidate), cell envelope (reversible) (No1) | AMP [cell envelope] + diphosphate [cell envelope] + icosanoyl-CoA [cell envelope] + 0.00079271 prot_P39002 [cytoplasm] -> ATP [cell envelope] + CoA [cell envelope] + arachidate [cell envelope] | several | - | FAA3 | -
fatty-acid--CoA ligase (behenate), cell envelope (No1) | ATP [cell envelope] + CoA [cell envelope] + behenate [cell envelope] + 0.0095785 prot_P39002 [cytoplasm] -> AMP [cell envelope] + diphosphate [cell envelope] + docosanoyl-CoA [cell envelope] | several | - | FAA3 | -
fatty-acid--CoA ligase (behenate), cell envelope (reversible) (No1) | AMP [cell envelope] + diphosphate [cell envelope] + docosanoyl-CoA [cell envelope] + 0.00079271 prot_P39002 [cytoplasm] -> ATP [cell envelope] + CoA [cell envelope] + behenate [cell envelope] | several | - | FAA3 | -
fatty-acid--CoA ligase (lignoceric acid), cell envelope (No1) | ATP [cell envelope] + CoA [cell envelope] + lignoceric acid [cell envelope] + 0.0095785 prot_P39002 [cytoplasm] -> AMP [cell envelope] + diphosphate [cell envelope] + tetracosanoyl-CoA [cell envelope] | several | - | FAA3 | -
fatty-acid--CoA ligase (lignoceric acid), cell envelope (reversible) (No1) | AMP [cell envelope] + diphosphate [cell envelope] + tetracosanoyl-CoA [cell envelope] + 0.00079271 prot_P39002 [cytoplasm] -> ATP [cell envelope] + CoA [cell envelope] + lignoceric acid [cell envelope] | several | - | FAA3 | -
fatty-acid--CoA ligase (cerotic acid), cell envelope (No1) | ATP [cell envelope] + CoA [cell envelope] + cerotic acid [cell envelope] + 0.0095785 prot_P39002 [cytoplasm] -> AMP [cell envelope] + diphosphate [cell envelope] + hexacosanoyl-CoA [cell envelope] | several | - | FAA3 | -
fatty-acid--CoA ligase (cerotic acid), cell envelope (reversible) (No1) | AMP [cell envelope] + diphosphate [cell envelope] + hexacosanoyl-CoA [cell envelope] + 0.00079271 prot_P39002 [cytoplasm] -> ATP [cell envelope] + CoA [cell envelope] + cerotic acid [cell envelope] | several | - | FAA3 | -